One subsystem of Lactobacillus johnsonii ATCC 33200 (Tjmoutinho/Lactobacillus), a genome-scale metabolic model of Lactobacillus johnsonii ATCC 33200: 4 reactions and 3 genes.
The model file names no subsystems; reactions are grouped by the subsystem or pathway that their identifiers have in BiGG, VMH, KEGG or MetaCyc, so a group may be only a fragment of its pathway.

1. L-tyrosine carboxy-lyase (tyramine-forming), EC 4.1.1.25, 4.1.1.28
   H+ + L-Tyrosine → CO2 + Tyramine  (cytosol)
   Genes: 525330_._7_._peg_._202

2. 3,4-Dihydroxy-L-phenylalanine carboxy-lyase, EC 4.1.1.25, 4.1.1.28
   H+ + L-Dopa ⇌ CO2 + Dopamine  (cytosol)
   Genes: 525330_._7_._peg_._202

3. 4-Hydroxyphenylpyruvate:oxygen oxidoreductase (decarboxylating), EC 1.2.3.13
   O2 + 2 p-hydroxyphenylpyruvate ⇌ 2 CO2 + 2 4-Hydroxyphenylacetate  (cytosol)
   Genes: 525330_._7_._peg_._1704

4. 3,4-Dihydroxyphenylethyleneglycol:NAD+ oxidoreductase, EC 1.1.1.1
   NAD + 3,4-Dihydroxyphenylethyleneglycol ⇌ NADH + H+ + 3,4-Dihydroxymandelaldehyde  (cytosol)
   Genes: 525330_._7_._peg_._406

Genes: 525330_._7_._peg_._202, 525330_._7_._peg_._1704, 525330_._7_._peg_._406

Subsystem: Tyrosine metabolism